Pentose phosphate pathway in an organism or community that the file does not name
Subsystem of bc1002 (lanl/metconsin), a genome-scale metabolic model of an organism or community that the file does not name. It holds 4 reactions.
The model file names no subsystems; reactions are grouped by the subsystem or pathway that their identifiers have in BiGG, VMH, KEGG or MetaCyc, so a group may be only a fragment of its pathway.

- D-Erythrose4-phosphate + D-fructose-6-phosphate -> Glyceraldehyde3-phosphate + Sedoheptulose7-phosphate in the cytosol. sedoheptulose-7-phosphate:D-glyceraldehyde-3-phosphate glyceronetransferase (EC 2.2.1.2), no gene assigned.
- D-Xylulose5-phosphate -> D-Ribulose5-phosphate in the cytosol. D-Ribulose-5-phosphate 3-epimerase (EC 5.1.3.1), no gene assigned.
- D-Ribulose5-phosphate -> ribose-5-phosphate in the cytosol. D-ribose-5-phosphate aldose-ketose-isomerase (EC 5.3.1.6), no gene assigned.
- D-Xylulose5-phosphate + ribose-5-phosphate -> Glyceraldehyde3-phosphate + Sedoheptulose7-phosphate in the cytosol. Sedoheptulose-7-phosphate:D-glyceraldehyde-3-phosphate glycolaldehyde transferase (EC 2.2.1.1), no gene assigned.